One subsystem of Male whole body metabolic reconstruction, Harvey. (Digital-Metabolic-Twin-Centre/gpuGEM), a genome-scale metabolic model of Homo sapiens: 47122 reactions and 439 genes (part 82 of 230).
The model file names no subsystems; reactions are grouped by the subsystem or pathway that their identifiers have in BiGG, VMH, KEGG or MetaCyc, so a group may be only a fragment of its pathway.

reaction | equation | compartment | EC | gene rule | PMID
Muscle_ATPasel | Muscle_h2o [cytosol] + Muscle_atp [cytosol] → Muscle_adp [cytosol] + Muscle_pi [cytosol] + Muscle_h [compartment l] | several | - | ((ATP6V0A4 and ATP6V0B and ATP6V0C and ATP6V0E1 and ATP6V0D2) or (ATP6V0A4 and ATP6V0B and ATP6V0C and ATP6V0E1 and ATP6V0D1) or (ATP6V0B and ATP6V0C and ATP6V0E1 and ATP6V0A1 and ATP6V0D2) or (ATP6V0B and ATP6V0C and ATP6V0E1 and ATP6V0A1 and ATP6V0D1) or (ATP6V0B and ATP6V0C and ATP6V0E1 and ATP6V0A4 and ATP6V0D2) or (ATP6V0B and ATP6V0C and ATP6V0E1 and TCIRG1 and ATP6V0D1) or (ATP6V0B and ATP6V0C and ATP6V0E1 and ATP6V0D2 and ATP6V0A4) or (ATP6V0B and ATP6V0C and ATP6V0E1 and ATP6V0D1 and ATP6V0A2) or (ATP6V0B and ATP6V0C and ATP6V0E1 and TCIRG1 and ATP6V0D2) or (ATP6V0B and ATP6V0C and ATP6V0E1 and ATP6V0A4 and ATP6V0D1) or (ATP6V0B and ATP6V0C and ATP6V0E1 and ATP6V0D2 and ATP6V0A2) or (ATP6V0B and ATP6V0C and ATP6V0E1 and ATP6V0D1 and ATP6V0A4) or (ATP6V0B and ATP6V0C and ATP6V0E1 and TCIRG1 and ATP6V0D2) or (ATP6V0B and ATP6V0C and ATP6V0E1 and TCIRG1 and ATP6V0D1)) and ((ATP6V1D and ATP6V1F and ATP6V1E1 and ATP6V1C2 and ATP6V1A and ATP6V1H and ATP6V1G1 and ATP6V1B2) or (ATP6V1D and ATP6V1F and ATP6V1G3 and ATP6V1C2 and ATP6V1B1 and ATP6V1E2 and ATP6V1H and ATP6V1A) or (ATP6V1D and ATP6V1H and ATP6V1F and ATP6V1G2 and ATP6V1E2 and ATP6V1A and ATP6V1B2 and ATP6V1C1) or (ATP6V1D and ATP6V1F and ATP6V1C2 and ATP6V1G2 and ATP6V1A and ATP6V1E2 and ATP6V1H and ATP6V1B2) or (ATP6V1D and ATP6V1F and ATP6V1G2 and ATP6V1H and ATP6V1E1 and ATP6V1C1 and ATP6V1A and ATP6V1B2) or (ATP6V1D and ATP6V1H and ATP6V1F and ATP6V1G2 and ATP6V1E1 and ATP6V1A and ATP6V1C1 and ATP6V1B2) or (ATP6V1D and ATP6V1H and ATP6V1F and ATP6V1G3 and ATP6V1E1 and ATP6V1B1 and ATP6V1A and ATP6V1C1) or (ATP6V1D and ATP6V1F and ATP6V1C2 and ATP6V1E2 and ATP6V1G3 and ATP6V1H and ATP6V1A and ATP6V1B2) or (ATP6V1D and ATP6V1F and ATP6V1G3 and ATP6V1E1 and ATP6V1B1 and ATP6V1A and ATP6V1H and ATP6V1C1) or (ATP6V1D and ATP6V1F and ATP6V1H and ATP6V1E1 and ATP6V1C2 and ATP6V1G2 and ATP6V1B1 and ATP6V1A) or (ATP6V1D and ATP6V1F and ATP6V1G2 and ATP6V1C1 and ATP6V1A and ATP6V1E2 and ATP6V1H and ATP6V1B2) or (ATP6V1D and ATP6V1H and ATP6V1F and ATP6V1A and ATP6V1E2 and ATP6V1G1 and ATP6V1C1 and ATP6V1B2) or (ATP6V1D and ATP6V1H and ATP6V1F and ATP6V1G2 and ATP6V1C2 and ATP6V1B1 and ATP6V1E2 and ATP6V1A) or (ATP6V1D and ATP6V1F and ATP6V1G2 and ATP6V1B1 and ATP6V1E1 and ATP6V1C1 and ATP6V1A and ATP6V1H) or (ATP6V1D and ATP6V1F and ATP6V1E2 and ATP6V1G3 and ATP6V1H and ATP6V1A and ATP6V1B2 and ATP6V1C1) or (ATP6V1D and ATP6V1H and ATP6V1F and ATP6V1G2 and ATP6V1E2 and ATP6V1C1 and ATP6V1A and ATP6V1B2) or (ATP6V1D and ATP6V1F and ATP6V1H and ATP6V1E1 and ATP6V1B1 and ATP6V1A and ATP6V1G3 and ATP6V1C1) or (ATP6V1D and ATP6V1H and ATP6V1F and ATP6V1G2 and ATP6V1E1 and ATP6V1C1 and ATP6V1B1 and ATP6V1A) or (ATP6V1D and ATP6V1F and ATP6V1E1 and ATP6V1A and ATP6V1H and ATP6V1G3 and ATP6V1C1 and ATP6V1B2) or (ATP6V1D and ATP6V1H and ATP6V1F and ATP6V1G2 and ATP6V1B1 and ATP6V1E2 and ATP6V1C1 and ATP6V1A) or (ATP6V1D and ATP6V1F and ATP6V1G2 and ATP6V1E2 and ATP6V1H and ATP6V1A and ATP6V1B2 and ATP6V1C1) or (ATP6V1D and ATP6V1H and ATP6V1F and ATP6V1B1 and ATP6V1A and ATP6V1E2 and ATP6V1G1 and ATP6V1C1) or (ATP6V1D and ATP6V1H and ATP6V1F and ATP6V1G2 and ATP6V1B1 and ATP6V1E2 and ATP6V1C1 and ATP6V1A) or (ATP6V1D and ATP6V1F and ATP6V1G3 and ATP6V1C2 and ATP6V1B1 and ATP6V1A and ATP6V1E2 and ATP6V1H) or (ATP6V1D and ATP6V1F and ATP6V1C2 and ATP6V1B1 and ATP6V1E2 and ATP6V1G3 and ATP6V1H and ATP6V1A) or (ATP6V1D and ATP6V1F and ATP6V1G2 and ATP6V1B1 and ATP6V1H and ATP6V1E1 and ATP6V1A and ATP6V1C1) or (ATP6V1D and ATP6V1H and ATP6V1F and ATP6V1G3 and ATP6V1E1 and ATP6V1C1 and ATP6V1A and ATP6V1B2) or (ATP6V1D and ATP6V1H and ATP6V1F and ATP6V1G3 and ATP6V1E2 and ATP6V1A and ATP6V1B2 and ATP6V1C1) or (ATP6V1D and ATP6V1F and ATP6V1G3 and ATP6V1E1 and ATP6V1A and ATP6V1H and ATP6V1C1 and ATP6V1B2) or (ATP6V1D and ATP6V1H and ATP6V1F and ATP6V1B1 and ATP6V1E2 and ATP6V1G3 and ATP6V1C1 and ATP6V1A) or (ATP6V1D and ATP6V1F and ATP6V1E2 and ATP6V1G3 and ATP6V1H and ATP6V1C1 and ATP6V1A and ATP6V1B2) or (ATP6V1D and ATP6V1F and ATP6V1C2 and ATP6V1G2 and ATP6V1B1 and ATP6V1E2 and ATP6V1H and ATP6V1A) or (ATP6V1D and ATP6V1H and ATP6V1F and ATP6V1G3 and ATP6V1E1 and ATP6V1C2 and ATP6V1A and ATP6V1B2) or (ATP6V1D and ATP6V1H and ATP6V1F and ATP6V1C2 and ATP6V1A and ATP6V1E2 and ATP6V1G1 and ATP6V1B2) or (ATP6V1D and ATP6V1F and ATP6V1C1 and ATP6V1G2 and ATP6V1A and ATP6V1E2 and ATP6V1H and ATP6V1B2) or (ATP6V1D and ATP6V1F and ATP6V1G3 and ATP6V1B1 and ATP6V1E2 and ATP6V1H and ATP6V1C1 and ATP6V1A) or (ATP6V1D and ATP6V1H and ATP6V1F and ATP6V1E1 and ATP6V1G2 and ATP6V1B1 and ATP6V1A and ATP6V1C1) or (ATP6V1D and ATP6V1F and ATP6V1H and ATP6V1G3 and ATP6V1E1 and ATP6V1C2 and ATP6V1A and ATP6V1B2) or (ATP6V1D and ATP6V1H and ATP6V1F and ATP6V1E1 and ATP6V1C1 and ATP6V1A and ATP6V1G3 and ATP6V1B2) or (ATP6V1D and ATP6V1H and ATP6V1F and ATP6V1G2 and ATP6V1E2 and ATP6V1C1 and ATP6V1A and ATP6V1B2) or (ATP6V1D and ATP6V1F and ATP6V1G2 and ATP6V1H and ATP6V1E1 and ATP6V1A and ATP6V1B2 and ATP6V1C1) or (ATP6V1D and ATP6V1F and ATP6V1G2 and ATP6V1E1 and ATP6V1C1 and ATP6V1A and ATP6V1H and ATP6V1B2) or (ATP6V1D and ATP6V1F and ATP6V1G2 and ATP6V1E2 and ATP6V1H and ATP6V1A and ATP6V1B2 and ATP6V1C1) or (ATP6V1D and ATP6V1F and ATP6V1G3 and ATP6V1E1 and ATP6V1C1 and ATP6V1A and ATP6V1H and ATP6V1B2) or (ATP6V1D and ATP6V1F and ATP6V1G3 and ATP6V1E2 and ATP6V1H and ATP6V1C1 and ATP6V1A and ATP6V1B2) or (ATP6V1D and ATP6V1F and ATP6V1E1 and ATP6V1C1 and ATP6V1A and ATP6V1H and ATP6V1G1 and ATP6V1B2) or (ATP6V1D and ATP6V1F and ATP6V1G2 and ATP6V1B1 and ATP6V1H and ATP6V1E1 and ATP6V1C1 and ATP6V1A) or (ATP6V1D and ATP6V1F and ATP6V1E1 and ATP6V1C2 and ATP6V1A and ATP6V1H and ATP6V1G3 and ATP6V1B2) or (ATP6V1D and ATP6V1H and ATP6V1F and ATP6V1E1 and ATP6V1C2 and ATP6V1A and ATP6V1G1 and ATP6V1B2) or (ATP6V1D and ATP6V1F and ATP6V1G3 and ATP6V1B1 and ATP6V1E2 and ATP6V1H and ATP6V1A and ATP6V1C1) or (ATP6V1D and ATP6V1F and ATP6V1H and ATP6V1G3 and ATP6V1E1 and ATP6V1B1 and ATP6V1A and ATP6V1C1) or (ATP6V1D and ATP6V1F and ATP6V1H and ATP6V1E1 and ATP6V1A and ATP6V1G3 and ATP6V1C1 and ATP6V1B2) or (ATP6V1D and ATP6V1F and ATP6V1A and ATP6V1E2 and ATP6V1H and ATP6V1G1 and ATP6V1C1 and ATP6V1B2) or (ATP6V1D and ATP6V1F and ATP6V1G2 and ATP6V1B1 and ATP6V1E2 and ATP6V1H and ATP6V1C1 and ATP6V1A) or (ATP6V1D and ATP6V1F and ATP6V1H and ATP6V1G3 and ATP6V1E1 and ATP6V1C1 and ATP6V1B1 and ATP6V1A) or (ATP6V1D and ATP6V1H and ATP6V1F and ATP6V1E1 and ATP6V1C2 and ATP6V1G2 and ATP6V1A and ATP6V1B2) or (ATP6V1D and ATP6V1F and ATP6V1G2 and ATP6V1B1 and ATP6V1H and ATP6V1E1 and ATP6V1A and ATP6V1C1) or (ATP6V1D and ATP6V1F and ATP6V1C2 and ATP6V1A and ATP6V1E2 and ATP6V1H and ATP6V1G1 and ATP6V1B2) or (ATP6V1D and ATP6V1H and ATP6V1F and ATP6V1E1 and ATP6V1C1 and ATP6V1A and ATP6V1G1 and ATP6V1B2) or (ATP6V1D and ATP6V1H and ATP6V1F and ATP6V1B1 and ATP6V1G3 and ATP6V1E1 and ATP6V1C1 and ATP6V1A) or (ATP6V1D and ATP6V1H and ATP6V1F and ATP6V1C1 and ATP6V1B1 and ATP6V1A and ATP6V1E2 and ATP6V1G1) or (ATP6V1D and ATP6V1F and ATP6V1E1 and ATP6V1C2 and ATP6V1B1 and ATP6V1A and ATP6V1H and ATP6V1G3) or (ATP6V1D and ATP6V1H and ATP6V1F and ATP6V1G2 and ATP6V1B1 and ATP6V1E2 and ATP6V1A and ATP6V1C1) or (ATP6V1D and ATP6V1H and ATP6V1F and ATP6V1C2 and ATP6V1B1 and ATP6V1A and ATP6V1E2 and ATP6V1G1) or (ATP6V1D and ATP6V1F and ATP6V1H and ATP6V1E1 and ATP6V1C2 and ATP6V1A and ATP6V1G3 and ATP6V1B2) or (ATP6V1D and ATP6V1F and ATP6V1C2 and ATP6V1A and ATP6V1E2 and ATP6V1H and ATP6V1G3 and ATP6V1B2) or (ATP6V1D and ATP6V1F and ATP6V1G2 and ATP6V1H and ATP6V1E1 and ATP6V1A and ATP6V1B2 and ATP6V1C1) or (ATP6V1D and ATP6V1F and ATP6V1G2 and ATP6V1H and ATP6V1E1 and ATP6V1C2 and ATP6V1A and ATP6V1B2) or (ATP6V1D and ATP6V1F and ATP6V1G3 and ATP6V1C2 and ATP6V1A and ATP6V1E2 and ATP6V1H and ATP6V1B2) or (ATP6V1D and ATP6V1F and ATP6V1E1 and ATP6V1C1 and ATP6V1A and ATP6V1H and ATP6V1G3 and ATP6V1B2) or (ATP6V1D and ATP6V1H and ATP6V1F and ATP6V1G3 and ATP6V1B1 and ATP6V1E2 and ATP6V1C1 and ATP6V1A) or (ATP6V1D and ATP6V1F and ATP6V1H and ATP6V1C2 and ATP6V1B1 and ATP6V1A and ATP6V1E2 and ATP6V1G1) or (ATP6V1D and ATP6V1H and ATP6V1F and ATP6V1E2 and ATP6V1G3 and ATP6V1A and ATP6V1B2 and ATP6V1C1) or (ATP6V1D and ATP6V1H and ATP6V1F and ATP6V1C2 and ATP6V1E2 and ATP6V1G3 and ATP6V1A and ATP6V1B2) or (ATP6V1D and ATP6V1F and ATP6V1B1 and ATP6V1G1 and ATP6V1H and ATP6V1E1 and ATP6V1C1 and ATP6V1A) or (ATP6V1D and ATP6V1H and ATP6V1F and ATP6V1E1 and ATP6V1C1 and ATP6V1B1 and ATP6V1A and ATP6V1G1) or (ATP6V1D and ATP6V1F and ATP6V1G2 and ATP6V1B1 and ATP6V1A and ATP6V1E2 and ATP6V1H and ATP6V1C1) or (ATP6V1D and ATP6V1F and ATP6V1H and ATP6V1G3 and ATP6V1E1 and ATP6V1C2 and ATP6V1B1 and ATP6V1A) or (ATP6V1D and ATP6V1F and ATP6V1B1 and ATP6V1G1 and ATP6V1H and ATP6V1E1 and ATP6V1A and ATP6V1C1) or (ATP6V1D and ATP6V1F and ATP6V1G1 and ATP6V1H and ATP6V1E1 and ATP6V1A and ATP6V1B2 and ATP6V1C1) or (ATP6V1D and ATP6V1F and ATP6V1E1 and ATP6V1C2 and ATP6V1B1 and ATP6V1A and ATP6V1H and ATP6V1G1) or (ATP6V1D and ATP6V1H and ATP6V1F and ATP6V1G2 and ATP6V1C2 and ATP6V1E2 and ATP6V1A and ATP6V1B2) or (ATP6V1D and ATP6V1F and ATP6V1E1 and ATP6V1C2 and ATP6V1G2 and ATP6V1B1 and ATP6V1A and ATP6V1H) or (ATP6V1D and ATP6V1F and ATP6V1B1 and ATP6V1E2 and ATP6V1G3 and ATP6V1H and ATP6V1A and ATP6V1C1) or (ATP6V1D and ATP6V1F and ATP6V1B1 and ATP6V1G3 and ATP6V1E1 and ATP6V1C1 and ATP6V1A and ATP6V1H) or (ATP6V1D and ATP6V1H and ATP6V1F and ATP6V1G3 and ATP6V1C2 and ATP6V1B1 and ATP6V1E2 and ATP6V1A) or (ATP6V1D and ATP6V1H and ATP6V1F and ATP6V1E1 and ATP6V1B1 and ATP6V1A and ATP6V1G3 and ATP6V1C1) or (ATP6V1D and ATP6V1H and ATP6V1F and ATP6V1G3 and ATP6V1E2 and ATP6V1C1 and ATP6V1A and ATP6V1B2) or (ATP6V1D and ATP6V1F and ATP6V1E1 and ATP6V1B1 and ATP6V1A and ATP6V1H and ATP6V1G1 and ATP6V1C1) or (ATP6V1D and ATP6V1F and ATP6V1G2 and ATP6V1C2 and ATP6V1B1 and ATP6V1E2 and ATP6V1H and ATP6V1A) or (ATP6V1D and ATP6V1F and ATP6V1H and ATP6V1E1 and ATP6V1C1 and ATP6V1A and ATP6V1G3 and ATP6V1B2) or (ATP6V1D and ATP6V1F and ATP6V1C2 and ATP6V1G2 and ATP6V1E2 and ATP6V1H and ATP6V1A and ATP6V1B2) or (ATP6V1D and ATP6V1F and ATP6V1G2 and ATP6V1B1 and ATP6V1E2 and ATP6V1H and ATP6V1A and ATP6V1C1) or (ATP6V1D and ATP6V1H and ATP6V1F and ATP6V1E1 and ATP6V1A and ATP6V1G1 and ATP6V1C1 and ATP6V1B2) or (ATP6V1D and ATP6V1F and ATP6V1G2 and ATP6V1B1 and ATP6V1A and ATP6V1E2 and ATP6V1H and ATP6V1C1) or (ATP6V1D and ATP6V1F and ATP6V1G2 and ATP6V1B1 and ATP6V1H and ATP6V1E1 and ATP6V1C1 and ATP6V1A) or (ATP6V1D and ATP6V1H and ATP6V1F and ATP6V1G2 and ATP6V1E1 and ATP6V1C1 and ATP6V1A and ATP6V1B2) or (ATP6V1D and ATP6V1F and ATP6V1G2 and ATP6V1H and ATP6V1E1 and ATP6V1C1 and ATP6V1A and ATP6V1B2) or (ATP6V1D and ATP6V1F and ATP6V1G3 and ATP6V1C1 and ATP6V1A and ATP6V1E2 and ATP6V1H and ATP6V1B2) or (ATP6V1D and ATP6V1H and ATP6V1F and ATP6V1G3 and ATP6V1E1 and ATP6V1A and ATP6V1C1 and ATP6V1B2) or (ATP6V1D and ATP6V1F and ATP6V1G2 and ATP6V1C2 and ATP6V1A and ATP6V1E2 and ATP6V1H and ATP6V1B2) or (ATP6V1D and ATP6V1F and ATP6V1G3 and ATP6V1E2 and ATP6V1H and ATP6V1A and ATP6V1B2 and ATP6V1C1) or (ATP6V1D and ATP6V1F and ATP6V1G2 and ATP6V1E1 and ATP6V1A and ATP6V1H and ATP6V1B2 and ATP6V1C1) or (ATP6V1D and ATP6V1F and ATP6V1G2 and ATP6V1B1 and ATP6V1E1 and ATP6V1A and ATP6V1H and ATP6V1C1) or (ATP6V1D and ATP6V1F and ATP6V1H and ATP6V1C2 and ATP6V1A and ATP6V1E2 and ATP6V1G1 and ATP6V1B2) or (ATP6V1D and ATP6V1F and ATP6V1G3 and ATP6V1C1 and ATP6V1B1 and ATP6V1A and ATP6V1E2 and ATP6V1H) or (ATP6V1D and ATP6V1H and ATP6V1F and ATP6V1G2 and ATP6V1B1 and ATP6V1E2 and ATP6V1A and ATP6V1C1) or (ATP6V1D and ATP6V1F and ATP6V1G3 and ATP6V1A and ATP6V1E2 and ATP6V1H and ATP6V1C1 and ATP6V1B2) or (ATP6V1D and ATP6V1F and ATP6V1G3 and ATP6V1E1 and ATP6V1C1 and ATP6V1B1 and ATP6V1A and ATP6V1H) or (ATP6V1D and ATP6V1H and ATP6V1F and ATP6V1G3 and ATP6V1E1 and ATP6V1C2 and ATP6V1B1 and ATP6V1A) or (ATP6V1D and ATP6V1F and ATP6V1H and ATP6V1G3 and ATP6V1E1 and ATP6V1A and ATP6V1C1 and ATP6V1B2) or (ATP6V1D and ATP6V1H and ATP6V1F and ATP6V1G2 and ATP6V1E2 and ATP6V1A and ATP6V1B2 and ATP6V1C1) or (ATP6V1D and ATP6V1F and ATP6V1H and ATP6V1B1 and ATP6V1A and ATP6V1E2 and ATP6V1G1 and ATP6V1C1) or (ATP6V1D and ATP6V1F and ATP6V1H and ATP6V1G3 and ATP6V1E1 and ATP6V1C1 and ATP6V1A and ATP6V1B2) or (ATP6V1D and ATP6V1F and ATP6V1E1 and ATP6V1C2 and ATP6V1G2 and ATP6V1A and ATP6V1H and ATP6V1B2) or (ATP6V1D and ATP6V1F and ATP6V1C1 and ATP6V1G2 and ATP6V1B1 and ATP6V1A and ATP6V1E2 and ATP6V1H) or (ATP6V1D and ATP6V1H and ATP6V1F and ATP6V1G3 and ATP6V1C2 and ATP6V1E2 and ATP6V1A and ATP6V1B2) or (ATP6V1D and ATP6V1F and ATP6V1H and ATP6V1E1 and ATP6V1C2 and ATP6V1B1 and ATP6V1A and ATP6V1G3) or (ATP6V1D and ATP6V1H and ATP6V1F and ATP6V1E1 and ATP6V1C2 and ATP6V1B1 and ATP6V1A and ATP6V1G1) or (ATP6V1D and ATP6V1F and ATP6V1C1 and ATP6V1A and ATP6V1E2 and ATP6V1H and ATP6V1G3 and ATP6V1B2) or (ATP6V1D and ATP6V1F and ATP6V1E1 and ATP6V1A and ATP6V1H and ATP6V1G1 and ATP6V1C1 and ATP6V1B2) or (ATP6V1D and ATP6V1H and ATP6V1F and ATP6V1G2 and ATP6V1E1 and ATP6V1B1 and ATP6V1A and ATP6V1C1) or (ATP6V1D and ATP6V1F and ATP6V1G2 and ATP6V1H and ATP6V1E1 and ATP6V1C2 and ATP6V1B1 and ATP6V1A) or (ATP6V1D and ATP6V1F and ATP6V1C1 and ATP6V1A and ATP6V1E2 and ATP6V1H and ATP6V1G1 and ATP6V1B2) or (ATP6V1D and ATP6V1F and ATP6V1B1 and ATP6V1A and ATP6V1E2 and ATP6V1H and ATP6V1G1 and ATP6V1C1) or (ATP6V1D and ATP6V1F and ATP6V1G2 and ATP6V1E2 and ATP6V1H and ATP6V1C1 and ATP6V1A and ATP6V1B2) or (ATP6V1D and ATP6V1H and ATP6V1F and ATP6V1E1 and ATP6V1C2 and ATP6V1G2 and ATP6V1B1 and ATP6V1A) or (ATP6V1D and ATP6V1H and ATP6V1F and ATP6V1E2 and ATP6V1G3 and ATP6V1C1 and ATP6V1A and ATP6V1B2) or (ATP6V1D and ATP6V1F and ATP6V1E1 and ATP6V1B1 and ATP6V1A and ATP6V1H and ATP6V1G3 and ATP6V1C1) or (ATP6V1D and ATP6V1H and ATP6V1F and ATP6V1C1 and ATP6V1A and ATP6V1E2 and ATP6V1G1 and ATP6V1B2) or (ATP6V1D and ATP6V1F and ATP6V1G2 and ATP6V1E1 and ATP6V1C1 and ATP6V1A and ATP6V1H and ATP6V1B2) or (ATP6V1D and ATP6V1F and ATP6V1G1 and ATP6V1H and ATP6V1E1 and ATP6V1C1 and ATP6V1A and ATP6V1B2) or (ATP6V1D and ATP6V1H and ATP6V1F and ATP6V1E1 and ATP6V1C1 and ATP6V1G2 and ATP6V1B1 and ATP6V1A) or (ATP6V1D and ATP6V1F and ATP6V1G3 and ATP6V1B1 and ATP6V1A and ATP6V1E2 and ATP6V1H and ATP6V1C1) or (ATP6V1D and ATP6V1F and ATP6V1G3 and ATP6V1E1 and ATP6V1C2 and ATP6V1A and ATP6V1H and ATP6V1B2) or (ATP6V1D and ATP6V1F and ATP6V1G2 and ATP6V1A and ATP6V1E2 and ATP6V1H and ATP6V1C1 and ATP6V1B2) or (ATP6V1D and ATP6V1F and ATP6V1G2 and ATP6V1C2 and ATP6V1E2 and ATP6V1H and ATP6V1A and ATP6V1B2) or (ATP6V1D and ATP6V1F and ATP6V1H and ATP6V1C1 and ATP6V1B1 and ATP6V1A and ATP6V1E2 and ATP6V1G1) or (ATP6V1D and ATP6V1H and ATP6V1F and ATP6V1E1 and ATP6V1C2 and ATP6V1A and ATP6V1G3 and ATP6V1B2) or (ATP6V1D and ATP6V1H and ATP6V1F and ATP6V1C2 and ATP6V1G2 and ATP6V1B1 and ATP6V1E2 and ATP6V1A) or (ATP6V1D and ATP6V1F and ATP6V1G2 and ATP6V1E1 and ATP6V1A and ATP6V1H and ATP6V1B2 and ATP6V1C1) or (ATP6V1D and ATP6V1F and ATP6V1G2 and ATP6V1C2 and ATP6V1B1 and ATP6V1A and ATP6V1E2 and ATP6V1H) or (ATP6V1D and ATP6V1F and ATP6V1H and ATP6V1E1 and ATP6V1C2 and ATP6V1A and ATP6V1G1 and ATP6V1B2) or (ATP6V1D and ATP6V1F and ATP6V1C2 and ATP6V1G2 and ATP6V1B1 and ATP6V1A and ATP6V1E2 and ATP6V1H) or (ATP6V1D and ATP6V1H and ATP6V1F and ATP6V1C2 and ATP6V1G2 and ATP6V1E2 and ATP6V1A and ATP6V1B2) or (ATP6V1D and ATP6V1F and ATP6V1B1 and ATP6V1E2 and ATP6V1G3 and ATP6V1H and ATP6V1C1 and ATP6V1A) or (ATP6V1D and ATP6V1F and ATP6V1H and ATP6V1E1 and ATP6V1C2 and ATP6V1G2 and ATP6V1A and ATP6V1B2) or (ATP6V1D and ATP6V1F and ATP6V1G2 and ATP6V1E1 and ATP6V1C2 and ATP6V1B1 and ATP6V1A and ATP6V1H) or (ATP6V1D and ATP6V1H and ATP6V1F and ATP6V1E1 and ATP6V1C1 and ATP6V1G2 and ATP6V1A and ATP6V1B2) or (ATP6V1D and ATP6V1F and ATP6V1H and ATP6V1A and ATP6V1E2 and ATP6V1G1 and ATP6V1C1 and ATP6V1B2) or (ATP6V1D and ATP6V1F and ATP6V1G2 and ATP6V1E2 and ATP6V1H and ATP6V1C1 and ATP6V1A and ATP6V1B2) or (ATP6V1D and ATP6V1F and ATP6V1G2 and ATP6V1B1 and ATP6V1E2 and ATP6V1H and ATP6V1A and ATP6V1C1) or (ATP6V1D and ATP6V1F and ATP6V1G2 and ATP6V1B1 and ATP6V1E2 and ATP6V1H and ATP6V1C1 and ATP6V1A) or (ATP6V1D and ATP6V1F and ATP6V1C1 and ATP6V1B1 and ATP6V1A and ATP6V1E2 and ATP6V1H and ATP6V1G3) or (ATP6V1D and ATP6V1F and ATP6V1G2 and ATP6V1E1 and ATP6V1C2 and ATP6V1A and ATP6V1H and ATP6V1B2) or (ATP6V1D and ATP6V1F and ATP6V1H and ATP6V1C1 and ATP6V1A and ATP6V1E2 and ATP6V1G1 and ATP6V1B2) or (ATP6V1D and ATP6V1F and ATP6V1G3 and ATP6V1C2 and ATP6V1E2 and ATP6V1H and ATP6V1A and ATP6V1B2) or (ATP6V1D and ATP6V1F and ATP6V1C1 and ATP6V1B1 and ATP6V1A and ATP6V1E2 and ATP6V1H and ATP6V1G1) or (ATP6V1D and ATP6V1F and ATP6V1E1 and ATP6V1C1 and ATP6V1B1 and ATP6V1A and ATP6V1H and ATP6V1G1) or (ATP6V1D and ATP6V1H and ATP6V1F and ATP6V1G2 and ATP6V1E1 and ATP6V1C2 and ATP6V1B1 and ATP6V1A) or (ATP6V1D and ATP6V1F and ATP6V1C2 and ATP6V1B1 and ATP6V1A and ATP6V1E2 and ATP6V1H and ATP6V1G1) or (ATP6V1D and ATP6V1F and ATP6V1G3 and ATP6V1E1 and ATP6V1C2 and ATP6V1B1 and ATP6V1A and ATP6V1H) or (ATP6V1D and ATP6V1F and ATP6V1G2 and ATP6V1B1 and ATP6V1E1 and ATP6V1A and ATP6V1H and ATP6V1C1) or (ATP6V1D and ATP6V1H and ATP6V1F and ATP6V1E1 and ATP6V1G2 and ATP6V1A and ATP6V1C1 and ATP6V1B2) or (ATP6V1D and ATP6V1H and ATP6V1F and ATP6V1B1 and ATP6V1E2 and ATP6V1G3 and ATP6V1A and ATP6V1C1) or (ATP6V1D and ATP6V1F and ATP6V1G2 and ATP6V1A and ATP6V1E2 and ATP6V1H and ATP6V1C1 and ATP6V1B2) or (ATP6V1D and ATP6V1H and ATP6V1F and ATP6V1C2 and ATP6V1B1 and ATP6V1E2 and ATP6V1G3 and ATP6V1A) or (ATP6V1D and ATP6V1H and ATP6V1F and ATP6V1G3 and ATP6V1B1 and ATP6V1E2 and ATP6V1A and ATP6V1C1) or (ATP6V1D and ATP6V1F and ATP6V1A and ATP6V1E2 and ATP6V1H and ATP6V1G3 and ATP6V1C1 and ATP6V1B2) or (ATP6V1D and ATP6V1F and ATP6V1G2 and ATP6V1C1 and ATP6V1B1 and ATP6V1A and ATP6V1E2 and ATP6V1H) or (ATP6V1D and ATP6V1H and ATP6V1F and ATP6V1E1 and ATP6V1C2 and ATP6V1B1 and ATP6V1A and ATP6V1G3) or (ATP6V1D and ATP6V1H and ATP6V1F and ATP6V1E1 and ATP6V1B1 and ATP6V1A and ATP6V1G1 and ATP6V1C1) or (ATP6V1D and ATP6V1H and ATP6V1F and ATP6V1E1 and ATP6V1A and ATP6V1G3 and ATP6V1C1 and ATP6V1B2) or (ATP6V1D and ATP6V1F and ATP6V1H and ATP6V1E1 and ATP6V1C2 and ATP6V1B1 and ATP6V1A and ATP6V1G1) or (ATP6V1D and ATP6V1F and ATP6V1B1 and ATP6V1A and ATP6V1E2 and ATP6V1H and ATP6V1G3 and ATP6V1C1) or (ATP6V1D and ATP6V1F and ATP6V1C2 and ATP6V1B1 and ATP6V1A and ATP6V1E2 and ATP6V1H and ATP6V1G3) or (ATP6V1D and ATP6V1H and ATP6V1F and ATP6V1G3 and ATP6V1E1 and ATP6V1C1 and ATP6V1B1 and ATP6V1A) or (ATP6V1D and ATP6V1F and ATP6V1G2 and ATP6V1B1 and ATP6V1E1 and ATP6V1C1 and ATP6V1A and ATP6V1H) or (ATP6V1D and ATP6V1H and ATP6V1F and ATP6V1G2 and ATP6V1E1 and ATP6V1C2 and ATP6V1A and ATP6V1B2) or (ATP6V1D and ATP6V1F and ATP6V1B1 and ATP6V1G3 and ATP6V1H and ATP6V1E1 and ATP6V1C1 and ATP6V1A)) | -
Muscle_GLCURtly | Muscle_h [cytosol] + Muscle_glcur [cytosol] ⇌ Muscle_h [compartment l] + Muscle_glcur [compartment l] | several | - | SLC17A5 | -
Muscle_IDOURtly | Muscle_h [cytosol] + Muscle_idour [cytosol] ⇌ Muscle_h [compartment l] + Muscle_idour [compartment l] | several | - | SLC17A5 | -
Muscle_CBPter | Muscle_pi [cytosol] + Muscle_ppi [cytosol] + Muscle_cbp [cytosol] ⇌ Muscle_cbp [endoplasmic reticulum] + Muscle_pi [endoplasmic reticulum] + Muscle_ppi [endoplasmic reticulum] | several | - | - | -
Muscle_r2473 | Muscle_pi [endoplasmic reticulum] + Muscle_g6p [cytosol] → Muscle_pi [cytosol] + Muscle_g6p [endoplasmic reticulum] | several | - | SLC37A4 | -
Muscle_G6Pter | Muscle_g6p [cytosol] ⇌ Muscle_g6p [endoplasmic reticulum] | several | - | SLC37A4 | -
Muscle_FUMtm | Muscle_pi [mitochondrion] + Muscle_fum [cytosol] ⇌ Muscle_pi [cytosol] + Muscle_fum [mitochondrion] | several | - | SLC25A10 | -
Muscle_FUMSO3tm | Muscle_so3 [mitochondrion] + Muscle_fum [cytosol] ⇌ Muscle_so3 [cytosol] + Muscle_fum [mitochondrion] | several | - | SLC25A10 | -
Muscle_HMR_3951 | Muscle_na1 [cytosol] + Muscle_so3 [cytosol] ⇌ Muscle_na1 [extracellular space] + Muscle_so3 [extracellular space] | several | - | - | -
Muscle_ADNt4 | Muscle_na1 [extracellular space] + Muscle_adn [extracellular space] → Muscle_na1 [cytosol] + Muscle_adn [cytosol] | several | - | SLC28A1 or SLC28A1 or SLC28A3 or SLC28A2 | -
Muscle_ADNt | Muscle_adn [extracellular space] ⇌ Muscle_adn [cytosol] | several | - | SLC29A2 or SLC29A1 | -
Muscle_ADNtl | Muscle_adn [compartment l] ⇌ Muscle_adn [cytosol] | several | - | SLC29A3 | -
Muscle_ADNtm | Muscle_adn [cytosol] ⇌ Muscle_adn [mitochondrion] | several | - | SLC29A1 | -
Muscle_CREATt4_2_r | 2 Muscle_na1 [extracellular space] + Muscle_creat [extracellular space] ⇌ 2 Muscle_na1 [cytosol] + Muscle_creat [cytosol] | several | - | SLC6A8 or SLC6A10P | -
Muscle_CREATtmdiffir | Muscle_creat [cytosol] → Muscle_creat [mitochondrion] | several | - | - | -
Muscle_r0942 | Muscle_creat [cytosol] ⇌ Muscle_creat [extracellular space] | several | - | SLC6A8 | -
Muscle_FATP1t | Muscle_na1 [cytosol] + Muscle_hdca [cytosol] ⇌ Muscle_na1 [extracellular space] + Muscle_hdca [extracellular space] | several | - | SLC27A1 or SLC27A4 or SLC27A1 or SLC27A3 | -
Muscle_PALFATPtc | Muscle_atp [cytosol] + Muscle_coa [cytosol] + Muscle_hdca [extracellular space] → Muscle_amp [cytosol] + Muscle_ppi [cytosol] + Muscle_pmtcoa [cytosol] | several | - | SLC27A4 | -
Muscle_PMTCOAFABP1tc | 2 Muscle_pmtcoa [cytosol] ⇌ 2 Muscle_pmtcoa [endoplasmic reticulum] | several | - | FABP1 | -
Muscle_PPItr | Muscle_ppi [cytosol] ⇌ Muscle_ppi [endoplasmic reticulum] | several | - | - | -
Muscle_PPItx | Muscle_ppi [cytosol] ⇌ Muscle_ppi [compartment x] | several | - | - | -
Muscle_PPItm | Muscle_ppi [cytosol] ⇌ Muscle_ppi [mitochondrion] | several | - | - | -
Muscle_ALACYSNaEx | Muscle_na1 [extracellular space] + Muscle_ala_L [extracellular space] + Muscle_cys_L [cytosol] → Muscle_na1 [cytosol] + Muscle_ala_L [cytosol] + Muscle_cys_L [extracellular space] | several | - | SLC1A4 or SLC1A5 | -
Muscle_ALAGLNexR | Muscle_ala_L [extracellular space] + Muscle_gln_L [cytosol] ⇌ Muscle_ala_L [cytosol] + Muscle_gln_L [extracellular space] | several | - | SLC3A2 and SLC7A10 | -
Muscle_ALAGLYexR | Muscle_ala_L [extracellular space] + Muscle_gly [cytosol] ⇌ Muscle_ala_L [cytosol] + Muscle_gly [extracellular space] | several | - | SLC7A10 and SLC3A2 | -
Muscle_CYSALANaEx | Muscle_na1 [extracellular space] + Muscle_ala_L [cytosol] + Muscle_cys_L [extracellular space] → Muscle_na1 [cytosol] + Muscle_ala_L [extracellular space] + Muscle_cys_L [cytosol] | several | - | SLC1A4 or SLC1A5 | -
Muscle_ALASERNaEx | Muscle_na1 [extracellular space] + Muscle_ala_L [extracellular space] + Muscle_ser_L [cytosol] → Muscle_na1 [cytosol] + Muscle_ala_L [cytosol] + Muscle_ser_L [extracellular space] | several | - | SLC1A4 or SLC1A5 | -
Muscle_SERALANaEx | Muscle_na1 [extracellular space] + Muscle_ala_L [cytosol] + Muscle_ser_L [extracellular space] → Muscle_na1 [cytosol] + Muscle_ala_L [extracellular space] + Muscle_ser_L [cytosol] | several | - | SLC1A4 or SLC1A5 | -
Muscle_ALAt4 | Muscle_na1 [extracellular space] + Muscle_ala_L [extracellular space] → Muscle_na1 [cytosol] + Muscle_ala_L [cytosol] | several | - | SLC38A2 or SLC7A2 or SLC6A14 or SLC7A1 or SLC38A1 or SLC38A4 or SLC7A3 or (SLC6A19 and CLTRN) or (SLC6A19 and ACE2) | -
Muscle_THRALANaEx | Muscle_na1 [extracellular space] + Muscle_ala_L [cytosol] + Muscle_thr_L [extracellular space] → Muscle_na1 [cytosol] + Muscle_ala_L [extracellular space] + Muscle_thr_L [cytosol] | several | - | SLC1A4 or SLC1A5 | -
Muscle_ALATHRNaEx | Muscle_na1 [extracellular space] + Muscle_ala_L [extracellular space] + Muscle_thr_L [cytosol] → Muscle_na1 [cytosol] + Muscle_ala_L [cytosol] + Muscle_thr_L [extracellular space] | several | - | SLC1A4 or SLC1A5 | -
Muscle_r1559 | Muscle_ala_L [extracellular space] + Muscle_ser_L [cytosol] ⇌ Muscle_ala_L [cytosol] + Muscle_ser_L [extracellular space] | several | - | SLC7A5 | -
Muscle_r1560 | Muscle_ala_L [extracellular space] + Muscle_met_L [cytosol] ⇌ Muscle_ala_L [cytosol] + Muscle_met_L [extracellular space] | several | - | SLC7A5 | -
Muscle_r1561 | Muscle_ala_L [extracellular space] + Muscle_trp_L [cytosol] ⇌ Muscle_ala_L [cytosol] + Muscle_trp_L [extracellular space] | several | - | SLC7A5 | -
Muscle_r1562 | Muscle_ala_L [extracellular space] + Muscle_phe_L [cytosol] ⇌ Muscle_ala_L [cytosol] + Muscle_phe_L [extracellular space] | several | - | SLC7A5 | -
Muscle_r1563 | Muscle_ala_L [extracellular space] + Muscle_tyr_L [cytosol] ⇌ Muscle_ala_L [cytosol] + Muscle_tyr_L [extracellular space] | several | - | SLC7A5 | -
Muscle_r1564 | Muscle_ala_L [extracellular space] + Muscle_cys_L [cytosol] ⇌ Muscle_ala_L [cytosol] + Muscle_cys_L [extracellular space] | several | - | SLC7A5 | -
Muscle_r1565 | Muscle_ala_L [extracellular space] + Muscle_leu_L [cytosol] ⇌ Muscle_ala_L [cytosol] + Muscle_leu_L [extracellular space] | several | - | SLC7A5 | -
Muscle_r1566 | Muscle_ala_L [extracellular space] + Muscle_pro_L [cytosol] ⇌ Muscle_ala_L [cytosol] + Muscle_pro_L [extracellular space] | several | - | SLC7A5 | -
Muscle_r1567 | Muscle_ala_L [extracellular space] + Muscle_asn_L [cytosol] ⇌ Muscle_ala_L [cytosol] + Muscle_asn_L [extracellular space] | several | - | SLC7A5 | -
Muscle_r1568 | Muscle_ala_L [extracellular space] + Muscle_val_L [cytosol] ⇌ Muscle_ala_L [cytosol] + Muscle_val_L [extracellular space] | several | - | SLC7A5 | -
Muscle_r1569 | Muscle_ala_L [extracellular space] + Muscle_thr_L [cytosol] ⇌ Muscle_ala_L [cytosol] + Muscle_thr_L [extracellular space] | several | - | SLC7A5 | -
Muscle_r1570 | Muscle_ala_L [extracellular space] + Muscle_hom_L [cytosol] ⇌ Muscle_ala_L [cytosol] + Muscle_hom_L [extracellular space] | several | - | SLC7A5 | -
Muscle_r1571 | Muscle_ala_L [extracellular space] + Muscle_ile_L [cytosol] ⇌ Muscle_ala_L [cytosol] + Muscle_ile_L [extracellular space] | several | - | SLC7A5 | -
Muscle_ALAPAT4te | Muscle_ala_L [extracellular space] ⇌ Muscle_ala_L [cytosol] | several | - | SLC36A4 | -
Muscle_ALAt2r | Muscle_h [extracellular space] + Muscle_ala_L [extracellular space] ⇌ Muscle_h [cytosol] + Muscle_ala_L [cytosol] | several | - | SLC36A2 or SLC36A1 | -
Muscle_r1434 | Muscle_ala_L [cytosol] → Muscle_ala_L [mitochondrion] | several | - | - | -
Muscle_2HBt2 | Muscle_h [extracellular space] + Muscle_2hb [extracellular space] ⇌ Muscle_h [cytosol] + Muscle_2hb [cytosol] | several | - | SLC16A3 or SLC16A7 or SLC16A1 | -
Muscle_r2088 | Muscle_2hb [cytosol] + Muscle_for [extracellular space] ⇌ Muscle_2hb [extracellular space] + Muscle_for [cytosol] | several | - | SLC16A1 | -
Muscle_CLFORtex | Muscle_cl [extracellular space] + 2 Muscle_for [cytosol] → Muscle_cl [cytosol] + 2 Muscle_for [extracellular space] | several | - | SLC26A4 | -
Muscle_GLYt7_211_r | 2 Muscle_na1 [extracellular space] + Muscle_gly [extracellular space] + Muscle_cl [extracellular space] ⇌ 2 Muscle_na1 [cytosol] + Muscle_gly [cytosol] + Muscle_cl [cytosol] | several | - | SLC6A9 or SLC6A9 | -
Muscle_HCO3_CLt | Muscle_hco3 [extracellular space] + Muscle_cl [cytosol] ⇌ Muscle_hco3 [cytosol] + Muscle_cl [extracellular space] | several | - | SLC4A2 or SLC4A9 or SLC4A1 or SLC4A3 or SLC4A3 | -
Muscle_KCC2t | Muscle_nh4 [extracellular space] + Muscle_cl [extracellular space] ⇌ Muscle_nh4 [cytosol] + Muscle_cl [cytosol] | several | - | SLC12A4 or SLC12A7 or SLC12A6 | -
Muscle_NAHCO3_HCLt | Muscle_h [cytosol] + Muscle_hco3 [extracellular space] + Muscle_na1 [extracellular space] + Muscle_cl [cytosol] ⇌ Muscle_h [extracellular space] + Muscle_hco3 [cytosol] + Muscle_na1 [cytosol] + Muscle_cl [extracellular space] | several | - | SLC4A8 or SLC4A10 | -
Muscle_r1540 | Muscle_na1 [extracellular space] + Muscle_cl [extracellular space] + Muscle_taur [extracellular space] → Muscle_na1 [cytosol] + Muscle_cl [cytosol] + Muscle_taur [cytosol] | several | - | SLC6A6 | -
Muscle_GLYt7_311_r | 3 Muscle_na1 [extracellular space] + Muscle_gly [extracellular space] + Muscle_cl [extracellular space] ⇌ 3 Muscle_na1 [cytosol] + Muscle_gly [cytosol] + Muscle_cl [cytosol] | several | - | SLC6A5 | -
Muscle_GABABGTtc | Muscle_na1 [extracellular space] + Muscle_4abut [extracellular space] + Muscle_cl [extracellular space] ⇌ Muscle_na1 [cytosol] + Muscle_4abut [cytosol] + Muscle_cl [cytosol] | several | - | SLC6A12 | -
Muscle_4ABUTtm | Muscle_4abut [cytosol] ⇌ Muscle_4abut [mitochondrion] | several | - | - | -
Muscle_ABUTt2r | Muscle_h [extracellular space] + Muscle_4abut [extracellular space] ⇌ Muscle_h [cytosol] + Muscle_4abut [cytosol] | several | - | SLC36A1 | -
Muscle_3MOBt2im | Muscle_h [cytosol] + Muscle_3mob [cytosol] → Muscle_h [mitochondrion] + Muscle_3mob [mitochondrion] | several | - | - | -
Muscle_ACACt2m | Muscle_h [cytosol] + Muscle_acac [cytosol] ⇌ Muscle_h [mitochondrion] + Muscle_acac [mitochondrion] | several | - | SLC16A1 | -
Muscle_BHBtm | Muscle_h [cytosol] + Muscle_bhb [cytosol] ⇌ Muscle_h [mitochondrion] + Muscle_bhb [mitochondrion] | several | - | - | -
Muscle_34HPLtm | Muscle_h [cytosol] + Muscle_34hpl [cytosol] ⇌ Muscle_h [mitochondrion] + Muscle_34hpl [mitochondrion] | several | - | - | -
Muscle_HMR_7758 | Muscle_h [cytosol] + Muscle_cholcoa [cytosol] ⇌ Muscle_h [mitochondrion] + Muscle_cholcoa [mitochondrion] | several | - | DBI | -
Muscle_CYOR_u10m | 2 Muscle_h [mitochondrion] + 2 Muscle_ficytC [mitochondrion] + Muscle_q10h2 [mitochondrion] → Muscle_q10 [mitochondrion] + 2 Muscle_focytC [mitochondrion] + 4 Muscle_h [compartment i] | several | - | (UQCRC1 and UQCRH and MT-CYB and UQCR10 and UQCR11 and UQCRC2 and UQCRFS1 and CYC1 and UQCRQ and UQCRB) or (UQCRC1 and UQCRH and MT-CYB and UQCR10 and UQCR11 and UQCRC2 and CYC1 and UQCRFS1 and UQCRQ and UQCRB) | -
Muscle_CYOOm3 | Muscle_o2 [mitochondrion] + 7.92 Muscle_h [mitochondrion] + 4 Muscle_focytC [mitochondrion] → 1.96 Muscle_h2o [mitochondrion] + 4 Muscle_ficytC [mitochondrion] + 0.02 Muscle_o2s [mitochondrion] + 4 Muscle_h [compartment i] | several | - | COX8A and COX7A2 and COX5B and COX4I1 and COX8C and COX7A2L and COX7C and MT-CO1 and COX7B and COX6A2 and COX6C and MT-CO2 and COX5A and COX6B2 and MT-CO3 and COX7B2 and COX7A1 and COX6B1 and COX4I2 and COX6A1 | -
Muscle_L_LACDcm | 2 Muscle_ficytC [mitochondrion] + Muscle_lac_L [cytosol] → 2 Muscle_h [cytosol] + Muscle_pyr [cytosol] + 2 Muscle_focytC [mitochondrion] | several | - | CYB5D1 | -
Muscle_CYOOm2 | Muscle_o2 [mitochondrion] + 8 Muscle_h [mitochondrion] + 4 Muscle_focytC [mitochondrion] → 2 Muscle_h2o [mitochondrion] + 4 Muscle_ficytC [mitochondrion] + 4 Muscle_h [compartment i] | several | - | (UQCRC1 and UQCRH and MT-CYB and UQCR11 and UQCR10 and UQCRC2 and CYC1 and UQCRFS1 and UQCRQ and UQCRB and COX6A1 and COX7A2 and COX6B1 and COX7C and COX4I1 and COX7B and COX5B and COX6A2 and COX6C and COX7B2 and COX8A and COX5A and COX8C) or (UQCRC1 and UQCRH and UQCR10 and UQCR11 and MT-CYB and UQCRC2 and UQCRFS1 and CYC1 and UQCRQ and UQCRB and COX6A1 and COX7A2 and COX6B1 and COX7C and COX4I1 and COX7B and COX5B and COX6A2 and COX6C and COX7B2 and COX8A and COX5A and COX8C) | -
Muscle_HMR_3859 | 2 Muscle_ficytC [mitochondrion] + Muscle_lac_D [cytosol] → 2 Muscle_h [cytosol] + Muscle_pyr [cytosol] + 2 Muscle_focytC [mitochondrion] | several | - | LDHD or CYB5D1 | -
Muscle_3MOPt2im | Muscle_h [cytosol] + Muscle_3mop [cytosol] → Muscle_h [mitochondrion] + Muscle_3mop [mitochondrion] | several | - | - | -
Muscle_NADH2_u10m | 5 Muscle_h [mitochondrion] + Muscle_nadh [mitochondrion] + Muscle_q10 [mitochondrion] → Muscle_nad [mitochondrion] + Muscle_q10h2 [mitochondrion] + 4 Muscle_h [compartment i] | several | - | (NDUFB9 and NDUFS2 and NDUFS1 and NDUFA6 and NDUFA12 and NDUFB3 and NDUFB4 and NDUFS6 and NDUFC2 and NDUFA3 and NDUFA1 and NDUFS7 and NDUFS8 and NDUFB6 and NDUFC1 and NDUFA10 and NDUFS5 and NDUFB10 and MT-ND3 and TUSC3 and NDUFS3 and MT-ND6 and MT-ND4L and NDUFB1 and NDUFA7 and NDUFV1 and NDUFA5 and MT-ND4 and COXFA4 and NDUFA13 and NDUFB8 and NDUFA9 and NDUFA11 and NDUFB5 and NDUFS4 and NDUFB7 and MT-ND2 and NDUFA2 and NDUFA8 and NDUFB2 and MT-ND1 and NDUFV3 and NDUFAB1 and NDUFV2 and MT-ND5) or (NDUFB9 and NDUFS2 and NDUFS1 and NDUFA12 and NDUFA6 and NDUFB3 and NDUFB4 and NDUFS6 and NDUFA3 and NDUFC2 and NDUFA1 and NDUFS7 and NDUFS8 and TUSC3 and NDUFC1 and NDUFV3 and NDUFA10 and NDUFS5 and NDUFB10 and MT-ND3 and NDUFS3 and MT-ND6 and NDUFB6 and MT-ND4L and NDUFB1 and NDUFA7 and NDUFA5 and NDUFV1 and MT-ND4 and COXFA4 and NDUFA13 and NDUFB8 and NDUFA9 and NDUFA11 and NDUFB5 and NDUFS4 and MT-ND2 and NDUFB7 and NDUFA2 and NDUFA8 and NDUFB2 and NDUFAB1 and MT-ND1 and MT-ND5 and NDUFV2) or (NDUFB9 and NDUFS2 and NDUFS1 and NDUFA12 and NDUFA6 and NDUFB3 and NDUFB4 and NDUFS6 and NDUFC2 and NDUFA3 and NDUFS7 and NDUFA1 and NDUFS8 and TUSC3 and NDUFB6 and NDUFC1 and NDUFA10 and NDUFS5 and NDUFB10 and MT-ND3 and NDUFS3 and MT-ND6 and MT-ND4L and NDUFB1 and NDUFA7 and NDUFA5 and NDUFV1 and MT-ND4 and COXFA4 and NDUFA13 and NDUFB8 and NDUFA9 and NDUFB5 and NDUFA11 and NDUFS4 and MT-ND2 and NDUFB7 and NDUFA2 and NDUFA8 and NDUFB2 and NDUFV3 and NDUFAB1 and MT-ND1 and MT-ND5 and NDUFV2) or (NDUFB9 and NDUFS2 and NDUFS1 and NDUFA6 and NDUFA12 and NDUFB3 and NDUFB4 and NDUFS6 and NDUFC2 and NDUFA3 and NDUFS7 and NDUFA1 and NDUFS8 and NDUFC1 and NDUFA10 and NDUFS5 and MT-ND3 and NDUFB10 and NDUFS3 and TUSC3 and MT-ND6 and NDUFB6 and MT-ND4L and NDUFB1 and NDUFA7 and NDUFV1 and NDUFA5 and MT-ND4 and COXFA4 and NDUFA13 and NDUFB8 and NDUFA9 and NDUFB5 and NDUFA11 and NDUFS4 and NDUFB7 and MT-ND2 and NDUFA2 and NDUFA8 and NDUFB2 and NDUFAB1 and MT-ND1 and NDUFV3 and NDUFV2 and MT-ND5) or (NDUFB9 and NDUFS2 and NDUFS1 and NDUFA12 and NDUFA6 and NDUFB3 and NDUFB4 and NDUFS6 and NDUFA3 and NDUFC2 and NDUFA1 and NDUFS7 and NDUFS8 and NDUFC1 and NDUFV3 and NDUFA10 and NDUFS5 and NDUFB10 and MT-ND3 and NDUFS3 and TUSC3 and MT-ND6 and MT-ND4L and NDUFB6 and NDUFB1 and NDUFA7 and NDUFV1 and NDUFA5 and MT-ND4 and COXFA4 and NDUFA13 and NDUFB8 and NDUFA9 and NDUFA11 and NDUFB5 and NDUFS4 and NDUFB7 and MT-ND2 and NDUFA2 and NDUFA8 and NDUFB2 and NDUFAB1 and MT-ND1 and MT-ND5 and NDUFV2) or (NDUFB9 and NDUFS2 and NDUFS1 and NDUFA12 and NDUFA6 and NDUFB3 and NDUFB4 and NDUFS6 and NDUFA3 and NDUFC2 and NDUFS7 and NDUFA1 and NDUFS8 and NDUFB6 and NDUFC1 and NDUFV3 and NDUFA10 and NDUFS5 and MT-ND3 and NDUFB10 and NDUFS3 and TUSC3 and MT-ND6 and MT-ND4L and NDUFB1 and NDUFA7 and NDUFV1 and NDUFA5 and MT-ND4 and COXFA4 and NDUFA13 and NDUFB8 and NDUFA9 and NDUFA11 and NDUFB5 and NDUFS4 and NDUFB7 and MT-ND2 and NDUFA2 and NDUFA8 and NDUFB2 and MT-ND1 and NDUFAB1 and NDUFV2 and MT-ND5) or (NDUFB9 and NDUFS2 and NDUFS1 and NDUFA6 and NDUFA12 and NDUFB3 and NDUFB4 and NDUFS6 and NDUFC2 and NDUFA3 and NDUFA1 and NDUFS7 and NDUFS8 and TUSC3 and NDUFC1 and NDUFA10 and NDUFS5 and MT-ND3 and NDUFB10 and NDUFS3 and MT-ND6 and NDUFB6 and MT-ND4L and NDUFB1 and NDUFA7 and NDUFV1 and NDUFA5 and MT-ND4 and COXFA4 and NDUFA13 and NDUFB8 and NDUFA9 and NDUFB5 and NDUFA11 and NDUFS4 and NDUFB7 and MT-ND2 and NDUFA2 and NDUFA8 and NDUFB2 and MT-ND1 and NDUFV3 and NDUFAB1 and MT-ND5 and NDUFV2) or (NDUFB9 and NDUFS2 and NDUFS1 and NDUFA6 and NDUFA12 and NDUFB3 and NDUFB4 and NDUFS6 and NDUFC2 and NDUFA3 and NDUFS7 and NDUFA1 and NDUFS8 and TUSC3 and NDUFB6 and NDUFC1 and NDUFV3 and NDUFA10 and NDUFS5 and MT-ND3 and NDUFB10 and NDUFS3 and MT-ND6 and MT-ND4L and NDUFB1 and NDUFA7 and NDUFA5 and NDUFV1 and MT-ND4 and COXFA4 and NDUFA13 and NDUFB8 and NDUFA9 and NDUFB5 and NDUFA11 and NDUFS4 and NDUFB7 and MT-ND2 and NDUFA2 and NDUFA8 and NDUFB2 and NDUFAB1 and MT-ND1 and MT-ND5 and NDUFV2 and NDUFB11) | -
Muscle_Htm | Muscle_h [compartment i] → Muscle_h [mitochondrion] | several | - | SLC25A14 or UCP3 or UCP3 or UCP2 or SLC25A14 or UCP1 or SLC25A27 | -
Muscle_GLUt2m | Muscle_h [cytosol] + Muscle_glu_L [cytosol] ⇌ Muscle_h [mitochondrion] + Muscle_glu_L [mitochondrion] | several | - | SLC25A18 or SLC25A12 or SLC25A22 or SLC25A13 | -
Muscle_q10h2tc | Muscle_q10h2 [mitochondrion] ⇌ Muscle_q10h2 [cytosol] | several | - | - | -
Muscle_Q10H2e | Muscle_q10h2 [cytosol] ⇌ Muscle_q10h2 [extracellular space] | several | - | - | -
Muscle_4MOPt2im | Muscle_h [cytosol] + Muscle_4mop [cytosol] → Muscle_h [mitochondrion] + Muscle_4mop [mitochondrion] | several | - | - | -
Muscle_ASPGLUm | Muscle_h [cytosol] + Muscle_glu_L [cytosol] + Muscle_asp_L [mitochondrion] → Muscle_h [mitochondrion] + Muscle_glu_L [mitochondrion] + Muscle_asp_L [cytosol] | several | - | SLC25A12 or SLC25A13 | -
Muscle_3SALAASPm | Muscle_3sala [mitochondrion] + Muscle_asp_L [cytosol] ⇌ Muscle_3sala [cytosol] + Muscle_asp_L [mitochondrion] | several | - | SLC25A13 or SLC25A12 | -
Muscle_ASPte | Muscle_asp_L [cytosol] → Muscle_asp_L [extracellular space] | several | - | - | -
Muscle_ASPt6 | Muscle_h [extracellular space] + 3 Muscle_na1 [extracellular space] + Muscle_k [cytosol] + Muscle_asp_L [extracellular space] → Muscle_h [cytosol] + 3 Muscle_na1 [cytosol] + Muscle_asp_L [cytosol] + Muscle_k [extracellular space] | several | - | SLC1A6 or SLC1A1 or SLC1A3 or SLC1A2 or SLC1A7 | -
Muscle_BTNt2 | Muscle_h [extracellular space] + Muscle_btn [extracellular space] ⇌ Muscle_h [cytosol] + Muscle_btn [cytosol] | several | - | SLC16A1 | -
Muscle_DALAt2r | Muscle_h [extracellular space] + Muscle_ala_D [extracellular space] ⇌ Muscle_h [cytosol] + Muscle_ala_D [cytosol] | several | - | SLC36A1 | -
Muscle_ALADGLNexR | Muscle_ala_D [extracellular space] + Muscle_gln_L [cytosol] ⇌ Muscle_ala_D [cytosol] + Muscle_gln_L [extracellular space] | several | - | SLC7A10 and SLC3A2 | -

Subsystem: Transport